AGORA2 Escherichia coli DEC2D: N-glycan degradation
Organism: Escherichia coli DEC2D
8 reactions and 9 genes.

1. CMP-N-acetylneuraminate:alpha-N-acetylneuraminyl-2,3-beta-D-galactoside alpha-2,8-N-acetylneuraminyltransferase (ANANBGANANT)
   CMP-N-acetyl-beta-neuraminate(2-) + alpha-N-acetylneuraminosyl-(2->3)-beta-D-galactosyl-(1->4)-beta-D-glucosylceramide(1-) <=> CMP + GD3 + proton  (cytosol)
   Genes: BE94_RS20310 or WP_000347214.1

2. CMP-N-acetylneuraminate:alpha-N-acetylneuraminyl-2,3-beta-D-galactoside alpha-2,8-N-acetylneuraminyltransferase (ANANGAANT)
   alpha-N-Acetylneuraminyl-2,3-beta-D-galactosyl-R + CMP-N-acetyl-beta-neuraminate(2-) <=> alpha-N-Acetylneuraminyl-2,8-alpha-N-acetylneuraminyl-2,3-beta-D- galactosyl-R + CMP + proton  (cytosol)
   Genes: WP_000347214.1 or BE94_RS20310

3. Acylneuraminyl hydrolase (ANH)
   N-acetylneuraminate + GT1b <=> GQ1 + Water  (cytosol)
   Genes: WP_000871489.1

4. Acylneuraminyl hydrolase (ANMNLH)
   N-acetylneuraminate + D-galactosyl-N-acylsphingosine + proton <=> N-Acetylneuraminyl-Galactosylceramide + Water  (cytosol)
   Genes: WP_000871489.1

5. beta-L-galactose-1-phosphate phosphohydrolase (BGALPPH)
   D-galactopyranose 1-phosphate + Water <=> L-Galactose + hydrogenphosphate  (cytosol)
   Genes: WP_001298457.1

6. Dolichyl-beta-D-mannosyl-phosphate dolichylphosphohydrolase (DCLMPDOH)
   Dolichyl phosphate D-mannose, human liver homolog + 10 Water <=> dolichyl phosphate(2-) + 10 proton + 10 D-Mannose  (cytosol)
   Genes: WP_001408136.1

7. D-Galactosyl-N-acetyl-D-galactosaminyl-(N-acetylneuraminyl)-D- galactosyl-D-glucosylceramide galactohydrolase (GAGDGGCGH)
   ganglioside GM1 + Water <=> N-Acetyl-D-galactosaminyl-1,4-beta-N-acetylneuraminyl-2,3-alpha-D- galactosyl-1,4-beta-D-glucosylceramide + D-Galactose  (cytosol)
   Genes: WP_000177862.1 or BE94_RS20605

8. UDP-alpha-D-galactose:D-galactosyl-(1->4)-beta-D-glucosyl-R 3-beta-galactosyltransferase (GALGGT)
   D-Galactosyl-1,4-beta-D-glucosyl-R + UDP-D-galactose(2-) <=> D-Galactosyl-1,3-beta-D-galactosyl-1,4-beta-D-glucosyl-R + proton + UDP  (cytosol)
   Genes: BE94_RS21275 or WP_000139674.1

Genes: BE94_RS20310, WP_000347214.1, WP_000871489.1, WP_001298457.1, WP_001408136.1, WP_000177862.1, BE94_RS20605, BE94_RS21275, WP_000139674.1